Cardiolipin Biosynthesis CL(18:2(9Z,12Z)/18:2(9Z,12Z)/22:0/22:1(13Z)) (SMP0099749, PW100772)

Organism: Drosophila melanogaster
Category: Metabolic

Description:
Cardiolipin (CL) is an important component of the inner mitochondrial membrane where it constitutes about 20% of the total lipid composition. It is essential for the optimal function of numerous enzymes that are involved in mitochondrial energy metabolism (Wikipedia). Cardiolipin biosynthesis occurs mainly in the mitochondria, but there also exists an alternative synthesis route for CDP-diacylglycerol that takes place in the endoplasmic reticulum. This second route may supplement this pathway. All membrane-localized enzymes are coloured dark green in the image. First, dihydroxyacetone phosphate (or glycerone phosphate) from glycolysis is used by the cytosolic enzyme glycerol-3-phosphate dehydrogenase [NAD(+)] to synthesize sn-glycerol 3-phosphate. Second, the mitochondrial outer membrane enzyme glycerol-3-phosphate acyltransferase esterifies an acyl-group to the sn-1 position of sn-glycerol 3-phosphate to form 1-acyl-sn-glycerol 3-phosphate (lysophosphatidic acid or LPA). Third, the enzyme 1-acyl-sn-glycerol-3-phosphate acyltransferase converts LPA into phosphatidic acid (PA or 1,2-diacyl-sn-glycerol 3-phosphate) by esterifying an acyl-group to the sn-2 position of the glycerol backbone. PA is then transferred to the inner mitochondrial membrane to continue cardiolipin synthesis. Fourth, magnesium-dependent phosphatidate cytidylyltransferase catalyzes the conversion of PA into CDP-diacylglycerol. Fifth, CDP-diacylglycerol--glycerol-3-phosphate 3-phosphatidyltransferase synthesizes phosphatidylglycerophosphate (PGP). Sixth, phosphatidylglycerophosphatase and protein-tyrosine phosphatase dephosphorylates PGP to form phosphatidylglycerol (PG). Last, cardiolipin synthase catalyzes the synthesis of cardiolipin by transferring a phosphatidyl group from a second CDP-diacylglycerol to PG. It requires a divalent metal cation cofactor.

Reactions and transport:
1. NADH + Dihydroxyacetone phosphate + Hydrogen Ion => NAD + Glycerol 3-phosphate; catalysed by Glycerol-3-phosphate dehydrogenase [NAD(+)], cytoplasmic (Gpdh)
2. Linoleoyl-CoA + Glycerol 3-phosphate => Coenzyme A + LPA(18:2(9Z,12Z)/0:0); catalysed by BcDNA.GH07066 (mino)
3. Linoleoyl-CoA + LPA(18:2(9Z,12Z)/0:0) => Coenzyme A + PA(18:2(9Z,12Z)/18:2(9Z,12Z)); catalysed by 1-acyl-sn-glycerol-3-phosphate acyltransferase (Agpat1)
4. Transport: PA(18:2(9Z,12Z)/18:2(9Z,12Z)) [Mitochondrial Outer Membrane] => PA(18:2(9Z,12Z)/18:2(9Z,12Z)) [Mitochondrial Inner Membrane]
5. Cytidine triphosphate + PA(18:2(9Z,12Z)/18:2(9Z,12Z)) => CDP-DG(18:2(9Z,12Z)/18:2(9Z,12Z)) + Pyrophosphate; catalysed by Phosphatidate cytidylyltransferase (CdsA-RA); EC 2.7.7.41
6. CDP-DG(18:2(9Z,12Z)/18:2(9Z,12Z)) + Glycerol 3-phosphate => Cytidine monophosphate + PGP(18:2(9Z,12Z)/18:2(9Z,12Z)); catalysed by CDP-diacylglycerol--glycerol-3-phosphate 3-phosphatidyltransferase (PL D); EC 2.7.8.5
7. Water + PGP(18:2(9Z,12Z)/18:2(9Z,12Z)) => Phosphate + PG(18:2(9Z,12Z)/18:2(9Z,12Z)); catalysed by Phosphatidylglycerophosphatase and protein-tyrosine phosphatase 1 (PTPMT1)
8. CDP-DG(22:0/22:1(13Z)) + PG(18:2(9Z,12Z)/18:2(9Z,12Z)) => Cytidine monophosphate + CL(18:2(9Z,12Z)/18:2(9Z,12Z)/22:0/22:1(13Z)); catalysed by Probable cardiolipin synthase (CMP-forming) (CLS)

Linked pathways:
Glycolysis via Dihydroxyacetone phosphate

Proteins:
Phosphatidate cytidylyltransferase (CdsA-RA, B6IDT4); BcDNA.GH07066 (mino, Q9Y137); 1-acyl-sn-glycerol-3-phosphate acyltransferase (Agpat1, Q9VYJ4); Glycerol-3-phosphate dehydrogenase [NAD(+)], cytoplasmic (Gpdh, Q9VML0); CDP-diacylglycerol--glycerol-3-phosphate 3-phosphatidyltransferase (PL D, Q9VE36); Phosphatidylglycerophosphatase and protein-tyrosine phosphatase 1 (PTPMT1, Q9VCI6); Probable cardiolipin synthase (CMP-forming) (CLS, Q9VBN4)

Metabolites:
CDP-DG(18:2(9Z,12Z)/18:2(9Z,12Z)); CDP-DG(22:0/22:1(13Z)); CL(18:2(9Z,12Z)/18:2(9Z,12Z)/22:0/22:1(13Z)); Coenzyme A; Cytidine monophosphate; Cytidine triphosphate; Dihydroxyacetone phosphate; Glycerol 3-phosphate; Hydrogen Ion; LPA(18:2(9Z,12Z)/0:0); Linoleoyl-CoA; NAD; NADH; PA(18:2(9Z,12Z)/18:2(9Z,12Z)); PG(18:2(9Z,12Z)/18:2(9Z,12Z)); PGP(18:2(9Z,12Z)/18:2(9Z,12Z)); Phosphate; Pyrophosphate; Water

References:
PMID 21676256, PMID 22409430